Styrene degradation in Delftia acidovorans (strain DSM 14801 / SPH-1)
Subsystem of Path2Models BMID000000141822, a genome-scale metabolic model of Delftia acidovorans (strain DSM 14801 / SPH-1). It holds 9 reactions and 19 genes.
The model assigns no subsystems; reactions are grouped by the KEGG pathway of their KEGG reaction, so a group may be only a fragment of its pathway. Arrows are two-way because the pipeline did not curate directions.

1. 4-Maleylacetoacetate cis-trans-isomerase, EC 5.2.1.2
   4-maleylacetoacetate <-> 4-fumarylacetoacetate(2-)  (intracellular)
   Genes: maiA or MetaCyc_GHK3_3645_MONOMER or MetaCyc_GHK3_3747_MONOMER

2. 4-fumarylacetoacetate fumarylhydrolase, EC 3.7.1.2
   H2O + 4-fumarylacetoacetate(2-) <-> H(+) + acetoacetate + fumarate(2-)  (intracellular)
   Genes: DACI_RS05710 or fahA or MetaCyc_GHK3_1145_MONOMER or MetaCyc_GHK3_3644_MONOMER or MetaCyc_GHK3_3748_MONOMER or MetaCyc_GHK3_2061_MONOMER

3. Phenylacetaldehyde:NAD+ oxidoreductase, EC 1.2.1.39, 1.2.1.5
   H2O + phenylacetaldehyde + NAD(+) <-> 2 H(+) + NADH(2-) + phenylacetate  (intracellular)
   Genes: DACI_RS16865

4. 2-phenylacetamide amidohydrolase, EC 3.5.1.4
   H(+) + H2O + 2-phenylacetamide <-> H(+) + NH4(+) + phenylacetate  (intracellular)
   Genes: DACI_RS14175 or DACI_RS18325 or DACI_RS26830

5. phenylacetonitrile aminohydrolase, EC 3.5.5.1
   2 H2O + phenylacetonitrile <-> NH4(+) + phenylacetate  (intracellular)
   Genes: DACI_RS04325

6. R05551, EC 3.5.1.4, 3.5.1.49
   H2O + acrylamide <-> acrylate + NH4(+)  (intracellular)
   Genes: DACI_RS14175 or DACI_RS18325 or DACI_RS26830 or MetaCyc_GHK3_1463_MONOMER or MetaCyc_GHK3_2867_MONOMER or MetaCyc_GHK3_5384_MONOMER or MetaCyc_GHK3_5524_MONOMER or MetaCyc_GHK3_184_MONOMER

7. Acrylonitrile aminohydrolase, EC 3.5.5.1, 3.5.5.5, 3.5.5.7
   H(+) + 2 H2O + acrylonitrile <-> H(+) + acrylate + NH4(+)  (intracellular)

8. acrylamide hydro-lyase, EC 4.2.1.66, 4.2.1.84
   H2O + acrylonitrile <-> acrylamide  (intracellular)

9. Homogentisate:oxygen 1,2-oxidoreductase (decyclizing), EC 1.13.11.5
   H(+) + 4-maleylacetoacetate <-> homogentisate + dioxygen  (intracellular)

Genes: maiA, MetaCyc_GHK3_3645_MONOMER, MetaCyc_GHK3_3747_MONOMER, DACI_RS05710, fahA, MetaCyc_GHK3_1145_MONOMER, MetaCyc_GHK3_3644_MONOMER, MetaCyc_GHK3_3748_MONOMER, MetaCyc_GHK3_2061_MONOMER, DACI_RS16865, DACI_RS14175, DACI_RS18325, DACI_RS26830, DACI_RS04325, MetaCyc_GHK3_1463_MONOMER, MetaCyc_GHK3_2867_MONOMER, MetaCyc_GHK3_5384_MONOMER, MetaCyc_GHK3_5524_MONOMER, MetaCyc_GHK3_184_MONOMER